One subsystem of PPU_AU1 (Devlin-Moyer/macaw), a genome-scale metabolic model of Pseudomonas putida KT2440: 3 reactions and 4 genes.
The model file names no subsystems; reactions are grouped by the subsystem or pathway that their identifiers have in BiGG, VMH, KEGG or MetaCyc, so a group may be only a fragment of its pathway.

reaction | equation | compartment | EC | gene rule | PMID
Carbamate kinase | CO2 + Ammonium + ATP <=> Carbamoyl phosphate + ADP + 2 H+ | cytoplasm | 2.7.2.2 | PP_0999 | -
Carboxylic acid dissociation | H2O + CO2 <=> Carbonic acid | cytoplasm | - | PP_0100 | -
Glycine cleavage system, cytosol | 5,10-Methylenetetrahydrofolate + CO2 + Ammonium + NADH => Glycine + NAD+ + 5,6,7,8-Tetrahydrofolate | cytoplasm | 1.4.4.2, 1.8.1.4, 2.1.2.10 | PP_5194 or PP_0986 | -

Subsystem: Nitrogen metabolism